CAG-269_sp904384245 (ParkinsonLab/Chicken_microbiome): UMP biosynthesis I
Organism: an organism or community that the file does not name
9 reactions and 6 genes.

1. L-Glutamine amidohydrolase (rxn00189_c0), EC 6.3.5.5, 2.7.2.9
   H2O + L-Glutamine -> NH3 + L-Glutamate  (cytosol)
   Genes: (k141_367_9569_6399 and k141_367_10810_9728) or k141_301_3525_1678
   KEGG R00256; MetaNetX MNXR100030

2. hydrogen-carbonate:L-glutamine amido-ligase (ADP-forming, carbamate-phosphorylating) (rxn00414_c0), EC 6.3.5.5, 2.7.2.9
   H2O + 2 ATP + L-Glutamine + H2CO3 -> Phosphate + 2 H+ + 2 ADP + Carbamoylphosphate + L-Glutamate  (cytosol)
   Genes: k141_367_9569_6399 and k141_367_10810_9728
   KEGG R00575; MetaNetX MNXR96485

3. Carbamoyl-phosphate:L-aspartate carbamoyltransferase (rxn01018_c0), EC 2.1.3.2
   Carbamoylphosphate + L-Aspartate <-> Phosphate + H+ + N-Carbamoyl-L-aspartate  (cytosol)
   Genes: k141_360_11611_12519
   KEGG R01397; MetaNetX MNXR96080

4. (S)-Dihydroorotate amidohydrolase (rxn01465_c0), EC 3.5.2.3
   H2O + S-Dihydroorotate <-> H+ + N-Carbamoyl-L-aspartate  (cytosol)
   KEGG R01993; MetaNetX MNXR97428

5. rxn07456 (rxn07456_c0), EC 6.3.5.5, 2.7.2.9
   2 ATP + NH3 + H2CO3 -> Phosphate + 2 H+ + 2 ADP + Carbamoylphosphate  (cytosol)
   Genes: k141_367_9569_6399 and k141_367_10810_9728
   KEGG R07641; MetaNetX MNXR96486

6. (S)-dihydroorotate:quinone oxidoreductase (rxn08335_c0), EC 1.3.98.1, 1.3.3.1
   S-Dihydroorotate + Ubiquinone-8 -> Orotate + Ubiquinol-8  (cytosol)
   Genes: k141_327_19298_18405

7. Orotidine-5'-phosphate:diphosphate phospho-alpha-D-ribosyl-transferase (rxn01362_c0), EC 2.4.2.10
   PRPP + Orotate -> PPi + H+ + Orotidylic acid  (cytosol)
   KEGG R01870; MetaNetX MNXR102231

8. orotidine-5'-phosphate carboxy-lyase (UMP-forming) (rxn00710_c0), EC 4.1.1.23
   H+ + Orotidylic acid -> CO2 + UMP  (cytosol)
   Genes: k141_127_734_1618
   KEGG R00965; MetaNetX MNXR102190

9. 5-fluorouridine monophosphate:diphosphate phospho-alpha-D-ribosyl-transferase (rxn11759_c0), EC 2.4.2.10
   PRPP + 5-FU -> PPi + 5-Fluorouridine monophosphate  (cytosol)
   KEGG R08231; MetaNetX MNXR95071